Valine, leucine and isoleucine degradation in Cyanothece sp. (strain PCC 7822)
Subsystem of Path2Models BMID000000140471, a genome-scale metabolic model of Cyanothece sp. (strain PCC 7822). It holds 14 reactions and 11 genes.
The model assigns no subsystems; reactions are grouped by the KEGG pathway of their KEGG reaction, so a group may be only a fragment of its pathway. Arrows are two-way because the pipeline did not curate directions.

1. Acetyl-CoA:acetyl-CoA C-acetyltransferase (MNXR341_i), EC 2.3.1.16, 2.3.1.9
   CoA + acetoacetyl-CoA(4-) <-> 2 acetyl-CoA(4-)  (intracellular)
   Genes: Cyan7822_1326

2. L-Isoleucine:oxygen oxidoreductase (deaminating) (MNXR5949_i), EC 1.4.3.2
   H2O + L-isoleucine zwitterion + dioxygen <-> NH4(+) + hydrogen peroxide + (S)-3-methyl-2-oxovalerate  (intracellular)
   Genes: Cyan7822_1191

3. L-Isoleucine:2-oxoglutarate aminotransferase (MNXR31743_i), EC 2.6.1.42, 2.6.1.67
   2-oxoglutarate + L-isoleucine zwitterion <-> (S)-3-methyl-2-oxovalerate + L-glutamate  (intracellular)
   Genes: Cyan7822_1191 or Cyan7822_2405 or MetaCyc_GJAC_1208_MONOMER

4. R07603 (MNXR60447_i), EC 1.2.4.4
   2 H(+) + (S)-3-methyl-2-oxovalerate + Thiamine diphosphate <-> CO(2) + 2-Methyl-1-hydroxybutyl-TPP  (intracellular)
   Genes: Cyan7822_1909

5. R07604 (MNXR60448_i), EC 1.2.4.4
   H(+) + [Dihydrolipoyllysine-residue (2-methylpropanoyl)transferase] S-(2-methylbutanoyl)dihydrolipoyllysine + Thiamine diphosphate <-> 2-Methyl-1-hydroxybutyl-TPP + Enzyme N6-(lipoyl)lysine  (intracellular)
   Genes: Cyan7822_1909

6. enzyme N6-(dihydrolipoyl)lysine:NAD+ oxidoreductase (MNXR60456_i), EC 1.8.1.4
   H(+) + NADH(2-) + Enzyme N6-(lipoyl)lysine <-> dihydrolipoylprotein + NAD(+)  (intracellular)
   Genes: Cyan7822_1909 or Cyan7822_1703 or Cyan7822_2730 or Cyan7822_4864

7. (S)-2-methylbutanoyl-CoA:enzyme N6-(dihydrolipoyl)lysine S-(2-methylbutanoyl)transferase (MNXR59455_i), EC 2.3.1.168
   dihydrolipoylprotein + 2-methylbutanoyl-CoA <-> CoA + [Dihydrolipoyllysine-residue (2-methylpropanoyl)transferase] S-(2-methylbutanoyl)dihydrolipoyllysine  (intracellular)
   Genes: Cyan7822_1909

8. (3R)-beta-leucine:NAD+ oxidoreductase(deaminating) (MNXR15507_i), EC 1.4.1.9
   H2O + (3R)-beta-leucine zwitterion + NAD(+) <-> H(+) + NADH(2-) + NH4(+) + 3-oxo-4-methylpentanoate  (intracellular)
   Genes: Cyan7822_2405

9. L-leucine:NAD+ oxidoreductase (deaminating) (MNXR5732_i), EC 1.4.1.9
   H(+) + NADH(2-) + NH4(+) + 4-methyl-2-oxopentanoate <-> L-leucine zwitterion + H2O + NAD(+)  (intracellular)
   Genes: Cyan7822_2405 or Cyan7822_1191

10. L-Leucine:2-oxoglutarate aminotransferase (MNXR31792_i), EC 2.6.1.42, 2.6.1.6, 2.6.1.67
   4-methyl-2-oxopentanoate + L-glutamate <-> L-leucine zwitterion + 2-oxoglutarate  (intracellular)
   Genes: Cyan7822_1191 or Cyan7822_2405 or MetaCyc_GJAC_1208_MONOMER

11. L-Valine:2-oxoglutarate aminotransferase (MNXR32586_i), EC 2.6.1.42, 2.6.1.6
   3-methyl-2-oxobutanoate + L-glutamate <-> L-valine zwitterion + 2-oxoglutarate  (intracellular)
   Genes: Cyan7822_1191 or Cyan7822_2405 or MetaCyc_GJAC_1208_MONOMER

12. L-Valine:NAD+ oxidoreductase(deaminating) (MNXR14818_i), EC 1.4.1.23, 1.4.1.9
   H(+) + NADH(2-) + NH4(+) + 3-methyl-2-oxobutanoate <-> L-valine zwitterion + H2O + NAD(+)  (intracellular)
   Genes: Cyan7822_2405 or Cyan7822_1191

13. (S)-Methylmalonate semialdehyde:NAD+ oxidoreductase (MNXR15472_i), EC 1.2.1.3
   H2O + NAD(+) + (S)-methylmalonate semialdehyde <-> 2 H(+) + NADH(2-) + methylmalonate(2-)  (intracellular)
   Genes: Cyan7822_1778 or Cyan7822_5005

14. 3-Hydroxy-2-methylpropanoate:NAD+ oxidoreductase (MNXR2960_i), EC 1.1.1.31, 1.1.1.35
   3-hydroxy-2-isobutyrate + NAD(+) <-> H(+) + NADH(2-) + (S)-methylmalonate semialdehyde  (intracellular)
   Genes: Cyan7822_3289